SRR9219911.asm1 (Gibbons-Lab/2021_microbiome_course_data): Amino acid metabolism: Valine, Leucine and Isoleucine biosynthesis
Organism: an organism or community that the file does not name
3 reactions and 1 gene.
The model file names no subsystems; reactions are grouped by the subsystem or pathway that their identifiers have in BiGG, VMH, KEGG or MetaCyc, so a group may be only a fragment of its pathway.

1. Acetolactate synthase (step 2) (ACLSb)
   2-(alpha-Hydroxyethyl)thiamine diphosphate + Pyruvate → (S)-2-Acetolactate + Thiamine diphosphate  (cytosol)
   Genes: k141_21_271

2. Ketol-acid reductoisomerase (KARI_1)
   (S)-2-Aceto-2-hydroxybutanoate → (R)-3-Hydroxy-3-methyl-2-oxopentanoate  (cytosol)

3. Ketol-acid reductoisomerase, (R)-2,3-Dihydroxy-3-methylpentanoate forming (KARI_23dhmp_1)
   (R)-3-Hydroxy-3-methyl-2-oxopentanoate + H+ + NADPH → (R)-2,3-Dihydroxy-3-methylpentanoate + NADP+  (cytosol)